blankName (saracardoso/Metabolic_Models): Amino sugar and nucleotide sugar metabolism
Organism: Homo sapiens
32 reactions and 31 genes.

- 2 chitin-component + H2O -> chitobiose in the extracellular. MAR03986, encoded by CHIT1 or CHIA. PMID 17267599. Closed in the default model.
- chitobiose + H2O -> 2 N-acetylglucosamine in the lysosome. MAR03988 (EC 3.2.1.52), encoded by HEXB or HEXD or HEXA. PMID 10481922, 2423070, 6219664, 758959.
- H+ + UDP-glucuronate -> CO2 + UDP-xylose in the endoplasmic reticulum. MAR04124 (EC 4.1.1.35), encoded by UXS1. PMID 11877387.
- ATP + glucosamine -> ADP + glucosamine-6-phosphate + H+ in the cytosol. MAR04494 (EC 2.7.1.1), encoded by GCK or HKDC1 or HK1 or HK2 or HK3. PMID 16906315, 7061426, 7150652, 8717435. Closed in the default model.
- glucosamine-6-phosphate + H2O -> fructose-6-phosphate + H+ + NH3 in the cytosol. MAR04299 (EC 3.5.99.6), encoded by GNPDA1 or GNPDA2. PMID 10481053, 12965206, 14484386, 7577655.
- fructose-6-phosphate + glutamine -> glucosamine-6-phosphate + glutamate in the cytosol. MAR04300 (EC 2.6.1.16), encoded by GFPT2 or GFPT1. PMID 10806197, 1247594.
- acetyl-CoA + glucosamine-6-phosphate -> CoA + H+ + N-acetylglucosamine-6-phosphate in the cytosol. MAR04628 (EC 2.3.1.4), encoded by GNPNAT1. PMID 10777580, 13428743, 2390284.
- H2O + N-acetylglucosamine-6-phosphate -> acetate + glucosamine-6-phosphate in the cytosol. MAR04629 (EC 3.5.1.25), encoded by AMDHD2 or CEMP1. Closed in the default model.
- N-acetylglucosamine-6-phosphate -> N-acetylglucosamine-1-phosphate in the cytosol. MAR04631 (EC 5.4.2.3), encoded by PGM3. PMID 11004509, 1149741.
- H+ + N-acetylglucosamine-1-phosphate + UTP -> PPi + UDP-N-acetylglucosamine in the cytosol. MAR04158 (EC 2.7.7.23), encoded by UAP1 or UAP1L1. PMID 6303311.
- UDP-N-acetyl-D-galactosamine <-> UDP-N-acetylglucosamine in the cytosol. MAR04159 (EC 5.1.3.7), encoded by GALE. PMID 11841944, 2820646, 656081.
- H2O + UDP-N-acetylglucosamine -> H+ + N-acetyl-D-mannosamine + UDP in the cytosol. MAR04526 (EC 5.1.3.14), encoded by GNE. PMID 10431835, 15748884, 3740419, 4337336, 5063602, 5417402, 9305887, 9305888. Closed in the default model.
- N-acetyl-D-mannosamine <-> N-acetylglucosamine in the cytosol. MAR04527 (EC 5.1.3.8), encoded by RENBP. PMID 10502668, 11098137, 3977862, 3995085, 6303311, 9990133.
- ATP + N-acetylglucosamine -> ADP + H+ + N-acetylglucosamine-6-phosphate in the cytosol. MAR04524 (EC 2.7.1.59), encoded by NAGK. PMID 10824116, 9523722.
- ATP + N-acetyl-D-mannosamine -> ADP + H+ + N-acetylmannosamine-6-phosphate in the cytosol. MAR04528 (EC 2.7.1.60), encoded by GNE. PMID 10431835, 6303311.
- H2O + N-acetylmannosamine-6-phosphate + PEP -> N-acetylneuraminate-9-phosphate + Pi in the cytosol. MAR04529 (EC 2.5.1.56, 2.5.1.57), encoded by NANS. PMID 10749855, 11886839, 3977862, 6093772.
- H2O + N-acetylneuraminate-9-phosphate -> N-acetylneuraminate + Pi in the cytosol. MAR04530 (EC 3.1.3.29), encoded by NANP. PMID 16237198, 6093772, 6651781.
- H+ + N-acetylneuraminate + NADH + O2 -> H2O + NAD+ + neungc in the cytosol. MAR04531 (EC 1.14.18.2), no gene assigned. PMID 11522391, 12192086.
- CMP-neuNGc + PPi <-> CTP + neungc in the cytosol. MAR04532 (EC 2.7.7.43), encoded by CMAS. PMID 1577759, 422125, 4288894, 4803836, 9689047.
- CTP + N-acetylneuraminate -> CMP-N-acetylneuraminate + PPi in the cytosol. MAR08377 (EC 2.7.7.43), encoded by CMAS.
- N-acetyl-D-mannosamine + pyruvate <-> N-acetylneuraminate in the cytosol. MAR08373, encoded by NPL.
- H2O + UDP-N-acetylglucosamine -> H+ + N-acetyl-D-mannosamine + UDP in the endoplasmic reticulum. MAR04525 (EC 5.1.3.14), encoded by GNE. PMID 10431835, 15748884, 3740419, 4337336, 5063602, 5417402, 9305887, 9305888. Closed in the default model.
- CMP-neuNGc + H2O + NAD+ -> CMP-N-acetylneuraminate + H+ + NADH + O2 in the cytosol. MAR04533 (EC 1.14.18.2), no gene assigned. PMID 11211935, 2249689, 8112313. Closed in the default model.
- CMP-neuNGc + H2O + NADP+ -> CMP-N-acetylneuraminate + H+ + NADPH + O2 in the cytosol. MAR04534 (EC 1.14.18.2), no gene assigned. PMID 10052592, 1964451, 2249689.
- CMP-N-acetylneuraminate + PPi <-> CTP + N-acetylneuraminate in the nucleus. MAR04536 (EC 2.7.7.43), encoded by CMAS. PMID 6084482, 9689047.
- ATP + N-acetylgalactosamine -> ADP + H+ + N-acetylgalactosamine-1-phosphate in the cytosol. MAR08366, no gene assigned. Closed in the default model.
- H+ + N-acetylgalactosamine-1-phosphate + UTP -> PPi + UDP-N-acetyl-D-galactosamine in the cytosol. MAR08368, no gene assigned. Closed in the default model.
- ITP + N-acetylgalactosamine -> H+ + IDP + N-acetylgalactosamine-1-phosphate in the cytosol. MAR08367, no gene assigned. Closed in the default model.
- H2O + mannose-6-phosphate + PEP -> 3-deoxy-D-glycero-D-galacto-2-nonulosonic acid-9-phosphate + Pi in the cytosol. MAR08371, encoded by NANS.
- 3-deoxy-D-glycero-D-galacto-2-nonulosonic acid-9-phosphate + H2O -> 3-deoxy-D-glycero-D-galacto-2-nonulosonic acid + Pi in the cytosol. MAR08372, no gene assigned.
- chitin-component + H2O -> N-acetylglucosamine in the cytosol. MAR08375 (EC 3.2.1.14), encoded by MANSC1 or CHI3L1 or CHIT1 or CHIA. Closed in the default model.
- chitin-component + H2O -> N-acetylglucosamine in the extracellular. MAR08376 (EC 3.2.1.14), encoded by CHIA. Closed in the default model.

Genes: CHIT1, CHIA, HEXB, HEXD, HEXA, UXS1, UAP1, UAP1L1, GALE, GNPDA1, GNPDA2, GFPT2, GFPT1, GCK, HKDC1, HK1, HK2, HK3, NAGK, GNE, RENBP, NANS, NANP, CMAS, GNPNAT1, AMDHD2, CEMP1, PGM3, NPL, MANSC1, CHI3L1